A KEGG organism pathway
Organism: Bifidobacterium breve 689b (Prokaryotes > Bacteria > Actinomycetota > Bifidobacterium)
Projected from a reference pathway through KEGG orthologs, so not all of it need apply to this organism.

[Reaction sequence 1 (genes listed for only part of it)]
1) D-Glucuronate <=> D-Fructuronate (R01482, EC 5.3.1.12). Catalysed by glucuronate isomerase: B689b_0535.
2) D-Fructuronate <=> D-Mannonate. D-Mannonate + NAD+ <=> D-Fructuronate + NADH + H+ (R02454, EC 1.1.1.57). Catalysed by fructuronate reductase: B689b_0534.
3) D-Mannonate <=> 2-Dehydro-3-deoxy-D-gluconate. D-Mannonate <=> 2-Dehydro-3-deoxy-D-gluconate + H2O (R05606, EC 4.2.1.8). Catalysed by mannonate dehydratase: B689b_0533.
4) 2-Dehydro-3-deoxy-D-gluconate <=> 2-Dehydro-3-deoxy-6-phospho-D-gluconate. Reaction R01541. No gene is listed for this step.
5) 2-Dehydro-3-deoxy-6-phospho-D-gluconate <=> Pyruvate + D-Glyceraldehyde 3-phosphate. Reaction R05605. No gene is listed for this step.

[Further reactions]
- Xylitol <=> D-Xylulose. Xylitol + NAD+ <=> D-Xylulose + NADH + H+ (R01896, EC 1.1.1.9). Catalysed by D-xylulose reductase: B689b_1676.
- D-Xylulose <=> D-Xylulose 5-phosphate. ATP + D-Xylulose <=> ADP + D-Xylulose 5-phosphate (R01639, EC 2.7.1.17). Catalysed by xylulokinase: B689b_1825.
- D-Glucose 1-phosphate => UDP-glucose. UTP + D-Glucose 1-phosphate <=> Diphosphate + UDP-glucose (R00289, EC 2.7.7.9). Catalysed by UTP--glucose-1-phosphate uridylyltransferase: B689b_1042.
- D-Galacturonate <=> D-Tagaturonate (R01983, EC 5.3.1.12). Catalysed by glucuronate isomerase: B689b_0535.
- 2-Dehydro-3-deoxy-D-xylonate <=> Pyruvate. 2-Dehydro-3-deoxy-D-xylonate <=> Pyruvate + Glycolaldehyde (R01782, EC 4.1.2.28). Catalysed by 2-dehydro-3-deoxy-D-pentonate aldolase: B689b_1318, B689b_1768.
- D-Ribulose 5-phosphate <=> D-Xylulose 5-phosphate (R01529, EC 5.1.3.1). Catalysed by ribulose-phosphate 3-epimerase: B689b_1058.

This pathway is Pentose and glucuronate interconversions - Bifidobacterium breve 689b.
KEGG pathway bbrv00040
Class: Metabolism > Carbohydrate metabolism
